BT (mendessoares/MMinte): Valine, leucine, and isoleucine metabolism
Organism: Bacteroides thetaiotaomicron VPI-5482
19 reactions and 10 genes.
The model file names no subsystems; reactions are grouped by the subsystem or pathway that their identifiers have in BiGG, VMH, KEGG or MetaCyc, so a group may be only a fragment of its pathway.

1. 2-aceto-2-hydroxybutanoate synthase (ACHBS), EC 2.2.1.6
   2-Oxobutanoate + H+ + Pyruvate -> (S)-2-Aceto-2-hydroxybutanoate + CO2  (cytosol)
   Genes: BT_2076 and BT_2077

2. ketol-acid reductoisomerase (2-Acetolactate) (KARA2), EC 1.1.1.86
   (S)-2-Aceto-2-hydroxybutanoate + H+ + NADPH <-> (R)-2,3-Dihydroxy-3-methylpentanoate + NADP+  (cytosol)
   Genes: BT_2074

3. Dihydroxy-acid dehydratase (2,3-dihydroxy-3-methylpentanoate) (DHAD2), EC 4.2.1.9
   (R)-2,3-Dihydroxy-3-methylpentanoate -> (S)-3-Methyl-2-oxopentanoate + H2O  (cytosol)
   Genes: BT_2078

4. isoleucine transaminase (ILETA), EC 2.6.1.42
   2-Oxoglutarate + ile-L <-> (S)-3-Methyl-2-oxopentanoate + glu-L  (cytosol)
   Genes: BT_3892

5. leucine transaminase (LEUTA), EC 2.6.1.42, 2.6.1.6, 2.6.1.67
   2-Oxoglutarate + leu-L <-> 4-Methyl-2-oxopentanoate + glu-L  (cytosol)
   Genes: BT_3892

6. valine transaminase (VALTA), EC 2.6.1.42, 2.6.1.6
   2-Oxoglutarate + val-L <-> 3-Methyl-2-oxobutanoate + glu-L  (cytosol)
   Genes: BT_3892

7. 2-isopropylmalate synthase (IPPS), EC 2.3.3.13
   3-Methyl-2-oxobutanoate + Acetyl-CoA + H2O -> 3-Carboxy-3-hydroxy-4-methylpentanoate + CoA + H+  (cytosol)
   Genes: BT_1861

8. 2-isopropylmalate hydratase (IPPMIb), EC 4.2.1.33
   2-Isopropylmaleate + H2O <-> 3-Carboxy-3-hydroxy-4-methylpentanoate  (cytosol)
   Genes: BT_1859 and BT_1860

9. acetolactate synthase (ACLS), EC 2.2.1.6
   H+ + 2 Pyruvate -> (S)-2-Acetolactate + CO2  (cytosol)
   Genes: BT_2076 and BT_2077

10. ketol-acid reductoisomerase (2,3-dihydroxy-3-methylbutanoate) (KARA1), EC 1.1.1.383, 1.1.1.86
   (R)-2,3-Dihydroxy-3-methylbutanoate + NADP+ <-> (S)-2-Acetolactate + H+ + NADPH  (cytosol)
   Genes: BT_2074

11. citramalate synthase (CITRAMALS)
   Acetyl-CoA + H2O + Pyruvate <-> 2mmal + CoA + H+  (cytosol)
   Genes: BT_1858

12. (R)-2-methylmalate dehydratase (2MMALD)
   2mmal <-> 2mmale + H2O  (cytosol)
   Genes: BT_1859 and BT_1860

13. 3-isopropylmalate/(R)-2-methylmalate dehydratase (2MMALD2)
   2mmale + H2O <-> D-erythro-3-Methylmalate  (cytosol)
   Genes: BT_1859 and BT_1860

14. dihydroxy-acid dehydratase (2,3-dihydroxy-3-methylbutanoate) (DHAD1), EC 4.2.1.9
   (R)-2,3-Dihydroxy-3-methylbutanoate -> 3-Methyl-2-oxobutanoate + H2O  (cytosol)
   Genes: BT_2078

15. 3-isopropylmalate dehydrogenase (EC 1.1.1.85) (IPMDr)
   3-Carboxy-2-hydroxy-4-methylpentanoate + NAD+ <-> 3-Carboxy-4-methyl-2-oxopentanoate + H+ + NADH  (cytosol)
   Genes: BT_1857

16. 2-Oxo-4-methyl-3-carboxypentanoate decarboxylation (OMCDC), EC 1.1.1.85
   3-Carboxy-4-methyl-2-oxopentanoate + H+ -> 4-Methyl-2-oxopentanoate + CO2  (cytosol)

17. 3-isopropylmalate dehydratase (IPPMIa), EC 4.2.1.33
   3-Carboxy-2-hydroxy-4-methylpentanoate <-> 2-Isopropylmaleate + H2O  (cytosol)
   Genes: BT_1859 and BT_1860

18. Leucine oxidation by gut bacteria (LEUO)
   2 H2O + 3 leu-L -> CO2 + 2 isocapr + isoval + 3 Ammonium  (cytosol)

19. Valine oxidation by gut bacteria (VALO)
   4 H2O + 5 val-L -> CO2 + H+ + 6 isobut + 5 Ammonium  (cytosol)